One subsystem of azospira_genomic (mishakula-group/community_sampling), a genome-scale metabolic model of an organism or community that the file does not name: 17 reactions and 10 genes.
The model file names no subsystems; reactions are grouped by the subsystem or pathway that their identifiers have in BiGG, VMH, KEGG or MetaCyc, so a group may be only a fragment of its pathway.

1. ubiquinol---cytochrome-c reductase, EC 7.1.1.8, 1.10.2.2
   2 Cytochrome c3+0 [oryzae_e] + Ubiquinol-80 [oryzae_e] + 0.01 oryzae_rxn12750_c0 upper bound [fraction_reaction] => 2 H+0 [oryzae_c] + 2 Cytochrome c2+0 [oryzae_e] + Ubiquinone-80 [oryzae_e]
   Genes: oryzae_NC_016616_1_1909810_1910310 or oryzae_NC_016616_1_1910383_1911612

2. Ferrocytochrome-c:oxygen oxidoreductase, EC 1.9.3.1
   4 H+0 + O20 + 4 Cytochrome c2+0 => 2 H2O0 + 4 Cytochrome c3+0  (oryzae_c)
   Genes: oryzae_NC_016616_1_1711022_1712389 and oryzae_NC_016616_1_1712468_1713076 Closed in the default model.

3. Ubiquinol:ferricytochrome-c oxidoreductase, EC 7.1.1.8, 1.10.2.2
   2 Cytochrome c3+0 [oryzae_c] + QH20 [oryzae_c] + 0.01 oryzae_rxn06106_oryzae_c0_oryzae_c upper bound [fraction_reaction] => 2 H+0 [oryzae_c] + 2 Cytochrome c2+0 [oryzae_c] + Q0 [oryzae_c]
   Genes: oryzae_NC_016616_1_1909810_1910310 or oryzae_NC_016616_1_1910383_1911612

4. NADH:ubiquinone oxidoreductase, EC 7.1.1.2, 1.6.5.3
   H+0 [oryzae_c] + NADH0 [oryzae_c] + Q0 [oryzae_c] + 0.01 oryzae_rxn06108_oryzae_c0_oryzae_c lower bound [fraction_reaction] => NAD0 [oryzae_c] + QH20 [oryzae_c]
   Genes: ((oryzae_NC_016616_1_3242739_3241024 or oryzae_NC_016616_1_3262879_3261683) and oryzae_NC_016616_1_3254496_3253231 and oryzae_NC_016616_1_3259238_3258276) or oryzae_NC_016616_1_2000980_2002539

5. NADH dehydrogenase (ubiquinone-8 & 3 protons) (periplasm), EC 7.1.1.2, 1.6.5.3
   5 H+0 [oryzae_c] + NADH0 [oryzae_c] + Ubiquinone-80 [oryzae_c] + 0.01 oryzae_NADH16 upper bound [fraction_reaction] <=> NAD0 [oryzae_c] + Ubiquinol-80 [oryzae_c] + 4 H+ [oryzae_p] + 0.01 oryzae_NADH16 lower bound [fraction_reaction]
   Genes: oryzae_NC_016616_1_2000980_2002539

6. NADH dehydrogenase (demethylmenaquinone-8 & 3 protons) (periplasm), EC 7.1.1.2, 1.6.5.3
   NAD0 [oryzae_c] + 3 H+0 [oryzae_e] + 2-Demethylmenaquinol 80 [oryzae_c] + 0.01 oryzae_rxn08974_c0 lower bound [fraction_reaction] => 4 H+0 [oryzae_c] + NADH0 [oryzae_c] + 2-Demethylmenaquinone 80 [oryzae_c]
   Genes: oryzae_NC_016616_1_2000980_2002539

7. quinone reductase, EC 7.1.1.2, 1.6.5.3
   H+0 [oryzae_c] + NADH0 [oryzae_c] + 2-Demethylmenaquinone 80 [oryzae_c] + 0.01 oryzae_rxn08976_oryzae_c0_oryzae_c upper bound [fraction_reaction] => NAD0 [oryzae_c] + 2-Demethylmenaquinol 80 [oryzae_c]
   Genes: oryzae_NC_016616_1_2000980_2002539 or oryzae_NC_016616_1_2990838_2991374

8. NADH dehydrogenase (methylmenaquinone-7 & 4 protons), EC 7.1.1.2, 1.6.5.3
   5 H+0 [oryzae_c] + NADH0 [oryzae_c] + methylmenaquinone 70 [oryzae_c] + 0.01 oryzae_rxn13729_c0 upper bound [fraction_reaction] <=> NAD0 [oryzae_c] + 4 H+0 [oryzae_e] + methymenaquinol 70 [oryzae_c] + 0.01 oryzae_rxn13729_c0 lower bound [fraction_reaction]
   Genes: oryzae_NC_016616_1_2000980_2002539

9. cytochrome-c reductase (menaquinol 7: 3 protons), EC 7.1.1.8, 1.10.2.2
   H+0 [oryzae_c] + 2 Cytochrome c3+0 [oryzae_c] + mql70 [oryzae_c] + 0.01 oryzae_rxn10044_c0 upper bound [fraction_reaction] <=> 2 Cytochrome c2+0 [oryzae_c] + 3 H+0 [oryzae_e] + Menaquinone 70 [oryzae_c] + 0.01 oryzae_rxn10044_c0 lower bound [fraction_reaction]
   Genes: oryzae_NC_016616_1_1909810_1910310 or oryzae_NC_016616_1_1910383_1911612

10. quinone reductase, EC 7.1.1.2, 1.6.5.3
   H+0 [oryzae_c] + NADH0 [oryzae_c] + Menaquinone 70 [oryzae_c] + 0.01 oryzae_rxn05747_oryzae_c0_oryzae_c upper bound [fraction_reaction] => NAD0 [oryzae_c] + mql70 [oryzae_c]
   Genes: oryzae_NC_016616_1_2000980_2002539 or oryzae_NC_016616_1_2990838_2991374

11. NADH dehydrogenase (menaquinone-7 & 4 protons), EC 7.1.1.2, 1.6.5.3
   5 H+0 [oryzae_c] + NADH0 [oryzae_c] + Menaquinone 70 [oryzae_c] + 0.01 oryzae_rxn13727_c0 upper bound [fraction_reaction] => NAD0 [oryzae_c] + 4 H+0 [oryzae_e] + mql70 [oryzae_c]
   Genes: oryzae_NC_016616_1_2000980_2002539

12. NADH dehydrogenase (demethylmenaquinone-8 & 2.8 protons), EC 7.1.1.2, 1.6.5.3
   4 H+0 [oryzae_c] + NADH0 [oryzae_c] + 2-Demethylmenaquinone 80 [oryzae_c] + 0.01 oryzae_rxn10124_c0 upper bound [fraction_reaction] => NAD0 [oryzae_c] + 2-Demethylmenaquinol 80 [oryzae_c] + 3 H+ [oryzae_p]
   Genes: oryzae_NC_016616_1_2000980_2002539

13. NADH dehydrogenase (menaquinone-8 & 0 protons), EC 7.1.1.2, 1.6.5.3
   H+0 [oryzae_c] + NADH0 [oryzae_c] + Menaquinone 80 [oryzae_c] + 0.01 oryzae_rxn08971_oryzae_c0_oryzae_c upper bound [fraction_reaction] => NAD0 [oryzae_c] + Menaquinol 80 [oryzae_c]
   Genes: oryzae_NC_016616_1_2000980_2002539

14. NADH dehydrogenase (menaquinone-8 & 3 protons) (periplasm), EC 7.1.1.2, 1.6.5.3
   4 H+0 [oryzae_c] + NADH0 [oryzae_c] + Menaquinone 80 [oryzae_c] => NAD0 [oryzae_c] + 3 H+0 [oryzae_e] + Menaquinol 80 [oryzae_c]
   Genes: oryzae_NC_016616_1_2000980_2002539 Closed in the default model.

15. dihydronicotinamide adenine dinucleotide-coenzyme Q reductase, EC 7.1.1.2, 1.6.5.3
   H+0 [oryzae_c] + NADH0 [oryzae_c] + Ubiquinone-80 [oryzae_c] + 0.01 oryzae_rxn08975_oryzae_c0_oryzae_c upper bound [fraction_reaction] => NAD0 [oryzae_c] + Ubiquinol-80 [oryzae_c]
   Genes: oryzae_NC_016616_1_2000980_2002539

16. NADH dehydrogenase (menaquinone-8 & 2 protons), EC 7.1.1.2, 1.6.5.3
   3 H+0 [oryzae_c] + NADH0 [oryzae_c] + Menaquinone 80 [oryzae_c] => NAD0 [oryzae_c] + 2 H+0 [oryzae_e] + Menaquinol 80 [oryzae_c]
   Genes: oryzae_NC_016616_1_2000980_2002539 Closed in the default model.

17. cytochrome-c reductase (ubiquinol8: 4 protons translocated), EC 7.1.1.8, 1.10.2.2
   2 Cytochrome c3+0 [oryzae_c] + Ubiquinol-80 [oryzae_c] + 0.01 oryzae_CYOO2pp upper bound [fraction_reaction] => 2 Cytochrome c2+0 [oryzae_c] + 2 H+0 [oryzae_e] + Ubiquinone-80 [oryzae_c]
   Genes: oryzae_NC_016616_1_1909810_1910310 or oryzae_NC_016616_1_1910383_1911612

Genes: oryzae_NC_016616_1_1711022_1712389, oryzae_NC_016616_1_1712468_1713076, oryzae_NC_016616_1_2000980_2002539, oryzae_NC_016616_1_2990838_2991374, oryzae_NC_016616_1_1909810_1910310, oryzae_NC_016616_1_1910383_1911612, oryzae_NC_016616_1_3242739_3241024, oryzae_NC_016616_1_3262879_3261683, oryzae_NC_016616_1_3254496_3253231, oryzae_NC_016616_1_3259238_3258276

Subsystem: Fe(II) oxidation